Zm_model_april_29_anaerobic_GF_2026 (nnguyen3/Zmobilis-OptKnock): Purine and Pyrimidine Biosynthesis
Organism: Zymomonas mobilis subsp. mobilis ZM4 = ATCC 31821
26 reactions and 31 genes.

- (S)-Dihydroorotate + H2O <-> H+ + N-Carbamoyl-L-aspartate in the cytosol. Dihydroorotase (EC 3.5.2.3), encoded by ZMO1_ZMO0792 or ZMO1_ZMO1689.
- H+ + Orotidine 5'-phosphate -> UMP + CO2 in the cytosol. Orotidine-5'-phosphate decarboxylase (EC 4.1.1.23), encoded by ZMO1_ZMO0587.
- (S)-Dihydroorotate + Menaquinone 8 -> Menaquinol 8 + Orotate in the cytosol. Dihydroorotic acid (menaquinone-8), encoded by ZMO1_ZMO0120.
- Orotidine 5'-phosphate + Diphosphate <-> 5-Phospho-alpha-D-ribose 1-diphosphate + Orotate in the cytosol. Orotate phosphoribosyltransferase (EC 2.4.2.10), encoded by ZMO1_ZMO1707.
- L-Glutamine + H2O + 5-Phospho-alpha-D-ribose 1-diphosphate -> Diphosphate + L-Glutamate + 5-Phospho-beta-D-ribosylamine in the cytosol. Glutamine phosphoribosyldiphosphate amidotransferase (EC 2.4.2.14), encoded by ZMO1_ZMO1557 and ZMO1_ZMO0200.
- ATP + Glycine + 5-Phospho-beta-D-ribosylamine <-> H+ + ADP + Phosphate + N1-(5-Phospho-D-ribosyl)glycinamide in the cytosol. Phosphoribosylglycinamide synthase (EC 6.3.4.13), encoded by ZMO1_ZMO0299.
- ATP + Formate + N1-(5-Phospho-D-ribosyl)glycinamide -> H+ + ADP + Phosphate + N2-Formyl-N1-(5-phospho-D-ribosyl)glycinamide in the cytosol. GAR transformylase-T (EC 2.1.2, 2.1.2.-), encoded by ZMO1_ZMO0708.
- 10-Formyltetrahydrofolate + N1-(5-Phospho-D-ribosyl)glycinamide <-> H+ + 5,6,7,8-Tetrahydrofolate + N2-Formyl-N1-(5-phospho-D-ribosyl)glycinamide in the cytosol. Phosphoribosylglycinamide formyltransferase (EC 2.1.2.2), encoded by ZMO1_ZMO0708.
- ATP + L-Glutamine + H2O + N2-Formyl-N1-(5-phospho-D-ribosyl)glycinamide -> 2-(Formamido)-N1-(5-phospho-D-ribosyl)acetamidine + H+ + ADP + Phosphate + L-Glutamate in the cytosol. Phosphoribosylformylglycinamidine synthase (EC 6.3.5.3), encoded by ZMO1_ZMO1531 and ZMO1_ZMO0820 and ZMO1_ZMO1532.
- 2-(Formamido)-N1-(5-phospho-D-ribosyl)acetamidine + ATP -> 2 H+ + ADP + 5-amino-1-(5-phospho-D-ribosyl)imidazole + Phosphate in the cytosol. Phosphoribosylaminoimidazole synthase (EC 6.3.3.1), encoded by ZMO1_ZMO0709.
- 5-amino-1-(5-phospho-D-ribosyl)imidazole + ATP + Bicarbonate -> H+ + ADP + Phosphate + 5-phosphoribosyl-5-carboxyaminoimidazole in the cytosol. Phosphoribosylaminoimidazole carboxylase (EC 6.3.4.18), encoded by ZMO1_ZMO1421.
- 5-amino-1-(5-phospho-D-ribosyl)imidazole-4-carboxylate <-> 5-phosphoribosyl-5-carboxyaminoimidazole in the cytosol. Phosphoribosylaminoimidazole carboxylase (mutase rxn) (EC 5.4.99.18), encoded by ZMO1_ZMO105 or ZMO1_ZMO1420.
- 10-Formyltetrahydrofolate + 5-Amino-1-(5-Phospho-D-ribosyl)imidazole-4-carboxamide <-> 5,6,7,8-Tetrahydrofolate + 5-Formamido-1-(5-phospho-D-ribosyl)imidazole-4-carboxamide in the cytosol. Phosphoribosylaminoimidazolecarboxamide formyltransferase (EC 2.1.2.3), encoded by ZMO1_ZMO0027.
- IMP + H2O <-> 5-Formamido-1-(5-phospho-D-ribosyl)imidazole-4-carboxamide in the cytosol. IMP cyclohydrolase (EC 2.1.2.3, 3.5.4.10), encoded by ZMO1_ZMO0027.
- ATP + UTP + L-Glutamine + H2O -> 2 H+ + CTP + ADP + Phosphate + L-Glutamate in the cytosol. CTP synthase (glutamine) (EC 6.3.4.2), encoded by ZMO1_ZMO0462 and ZMO1_ZMO1036.
- L-Aspartate + Carbamoyl phosphate -> H+ + Phosphate + N-Carbamoyl-L-aspartate in the cytosol. Aspartate carbamoyltransferase (EC 2.1.3.2), encoded by ZMO1_ZMO0791.
- L-Aspartate + 5-amino-1-(5-phospho-D-ribosyl)imidazole-4-carboxylate + ATP -> H+ + ADP + Phosphate + (S)-2-[5-Amino-1-(5-phospho-D-ribosyl)imidazole-4-carboxamido]succinate in the cytosol. Phosphoribosylaminoimidazolesuccinocarboxamide synthase (EC 6.3.2.6), encoded by ZMO1_ZMO0709 or ZMO1_ZMO1052.
- (S)-2-[5-Amino-1-(5-phospho-D-ribosyl)imidazole-4-carboxamido]succinate <-> 5-Amino-1-(5-Phospho-D-ribosyl)imidazole-4-carboxamide + Fumarate in the cytosol. Adenylosuccinate lyase (EC 4.3.2.2), encoded by ZMO1_ZMO0662.
- N6-(1,2-Dicarboxyethyl)-AMP <-> Fumarate + AMP in the cytosol. Adenylsuccinate lyase (EC 4.3.2.2), encoded by ZMO1_ZMO0662.
- Alpha-D-Ribose 5-phosphate + Uracil <-> H2O + Pseudouridine 5 phosphate in the cytosol. YUMP synthetase, encoded by (ZMO1_ZMO0810 and ZMO1_ZMO0551) or (ZMO1_ZMO0576 and ZMO1_ZMO0439 and ZMO1_ZMO0750).
- GMP-N-?-(N-?-acetyl lysine methyl ester) 5'-phosphoramidate + H2O -> N-?-acetyl lysine methyl ester + GMP in the cytosol. Purine Nucleoside Phorphoramidase, encoded by ZMO1_ZMO1498.
- 2 H+ + GMP + Nicotinamide adenine dinucleotide phosphate - reduced -> IMP + Ammonium + Nicotinamide adenine dinucleotide phosphate in the cytosol. GMP reductase (EC 1.7.1.7), encoded by ZMO1_ZMO1321.
- IMP + Nicotinamide adenine dinucleotide + H2O -> H+ + Xanthosine 5'-phosphate + Nicotinamide adenine dinucleotide - reduced in the cytosol. IMP dehydrogenase (EC 1.1.1.205), encoded by ZMO1_ZMO1321.
- ATP + L-Glutamine + Xanthosine 5'-phosphate + H2O -> 2 H+ + Diphosphate + L-Glutamate + GMP + AMP in the cytosol. GMP synthase (EC 6.3.5.2), encoded by ZMO1_ZMO1267.
- Ammonium + ATP + Xanthosine 5'-phosphate -> 2 H+ + Diphosphate + GMP + AMP in the cytosol. GMP synthase (EC 6.3.5.2), encoded by ZMO1_ZMO1267.
- L-Aspartate + IMP + GTP -> 2 H+ + Phosphate + GDP + N6-(1,2-Dicarboxyethyl)-AMP in the cytosol. Adenylosuccinate synthase (EC 6.3.4.4), encoded by ZMO1_ZMO1687.